# Homologous recombination - Bacillus velezensis NAU-B3
KEGG pathway bamb03440
Organism: Bacillus velezensis NAU-B3 (Prokaryotes > Bacteria > Bacilli > Bacillus)
The steps and any description are KEGG's general ones. This genome's genes are matched to them by orthology.
Class: Genetic Information Processing > Replication and repair

## Genes
yrvE (BAPNAU_1087): single-stranded-DNA-specific exonuclease [K07462; EC 3.1.-.-]
yorK (BAPNAU_1659): single-stranded-DNA-specific exonuclease [K07462; EC 3.1.-.-]
ywpH (BAPNAU_3550): Single-stranded DNA-binding protein [K03111]
ssb (BAPNAU_3985): Single-stranded DNA-binding protein [K03111]
recF (BAPNAU_0004): DNA replication and repair protein recF [K03629]
recO (BAPNAU_1225): DNA repair protein recO [K03584]
recR (BAPNAU_0022): Recombination protein recR [K06187]
recA (BAPNAU_2073): Protein recA [K03553]
polA (BAPNAU_0940): DNA polymerase I [K02335; EC 2.7.7.7]
ruvA (BAPNAU_1073): Holliday junction DNA helicase RuvA [K03550]
ruvB (BAPNAU_1074): Holliday junction DNA helicase RuvB [K03551; EC 5.6.2.4]
recG (BAPNAU_2181): ATP-dependent DNA helicase RecG [K03655; EC 5.6.2.4]
recD (BAPNAU_1102): exodeoxyribonuclease V alpha subunit [K03581; EC 3.1.11.5]
dnaE (BAPNAU_0923): DNA polymerase III subunit alpha [K02337; EC 2.7.7.7]
yorL (BAPNAU_1660): DNA polymerase, phage SPbeta [K02337; EC 2.7.7.7]
polC (BAPNAU_2109): DNA polymerase III PolC [K03763; EC 2.7.7.7]
dnaN (BAPNAU_0002): DNA polymerase III subunit beta [K02338; EC 2.7.7.7]
dnaX (BAPNAU_0020): DNA polymerase III subunits gamma and tau [K02343; EC 2.7.7.7]
holA (BAPNAU_1194): DNA polymerase III subunit delta [K02340; EC 2.7.7.7]
holB (BAPNAU_0031): DNA polymerase III subunit delta' [K02341; EC 2.7.7.7]
priA (BAPNAU_2198): primosomal protein N' (replication factor Y) (superfamily II helicase) [K04066; EC 5.6.2.4]
